Nitrogen metabolism in Brevibacterium senegalense
Subsystem of 1033736.3 (emmamglass/ProbioticsAndWomensHealth), a genome-scale metabolic model of Brevibacterium senegalense. It holds 6 reactions and 12 genes.
The model file names no subsystems; reactions are grouped by the subsystem or pathway that their identifiers have in BiGG, VMH, KEGG or MetaCyc, so a group may be only a fragment of its pathway.
Identifiers like bri:FDF13_11805 are KEGG genes, often of other species, which seem to stand in for this genome's matching genes.

reaction | equation | compartment | EC | gene rule | PMID
ATP:carbamate phosphotransferase | Carbamate + ATP ⇌ ADP + Carbamoylphosphate | cytosol | 2.7.2.2 | bri:FDF13_11805 or bri:FDF13_11800 or haxi:HAALTHF_04080n | -
ethylnitronate:oxygen 2-oxidoreductase (nitrite-forming) | Ethylnitronate + O2 + H+ + FMNH2 ⇌ Nitrite + H2O + FMN + Acetaldehyde | cytosol | 1.13.12.16 | amij:EQM06_11510 or gru:GCWB2_12475 or cdb:CDBH8_1365 or blut:EW640_06520 or eke:EK0264_13605 | -
Nitrite Reductase (No-Forming) | H+ + Nitrite + Cytochrome c2+ ⇌ NO + H2O + Cytochrome c3+ | cytosol | 1.7.2.1 | phw:G7075_12770 | -
Nitric-Oxide:Oxidized Azurin Oxidoreductase | Oxidized azurin + H2O + NO ⇌ Reduced azurin + H+ + Nitrite | cytosol | 1.7.2.1 | phw:G7075_12770 | -
reduced ferredoxin:dinitrogen oxidoreductase (ATP-hydrolysing) | N2 + 8 Reducedferredoxin + 16 H2O + 16 ATP ⇌ 8 Oxidizedferredoxin + 16 ADP + 16 Phosphate + 2 NH3 + 6 H+ + H2 | cytosol | 1.18.6.1 | geo:Geob_2455 or geo:Geob_2458 | -
Nitrile aminohydrolase | R-CN + 2 H2O ⇌ NH3 + Carboxylic acid | cytosol | 3.5.5.1, 3.5.5.2, 3.5.5.5 | bri:FDF13_13580 | -

Genes: bri:FDF13_11805, bri:FDF13_11800, haxi:HAALTHF_04080n, amij:EQM06_11510, gru:GCWB2_12475, cdb:CDBH8_1365, blut:EW640_06520, eke:EK0264_13605, geo:Geob_2455, geo:Geob_2458, bri:FDF13_13580, phw:G7075_12770